SRR9206466.asm1 (Gibbons-Lab/2021_microbiome_course_data): Vitamin B6 metabolism
Organism: an organism or community that the file does not name
3 reactions and 1 gene.
The model file names no subsystems; reactions are grouped by the subsystem or pathway that their identifiers have in BiGG, VMH, KEGG or MetaCyc, so a group may be only a fragment of its pathway.

- 2-Oxoglutarate + Pyridoxamine 5'-phosphate → D-Glutamate + Pyridoxal 5'-phosphate in the cytosol. P52O, no gene assigned.
- O2 + Pyridoxine → Hydrogen peroxide + Pyridoxal in the cytosol. Pyridoxine oxidase (EC 1.1.3.12, 1.4.3.5), no gene assigned.
- H+ + NADPH + Pyridoxal → NADP+ + Pyridoxine in the cytosol. Pyridoxine:NADP+ 4-oxidoreductase (EC 1.1.1.65), encoded by k141_469_3.